AGORA 1.03 Methanosphaera stadtmanae DSM 3091: Glycerophospholipid metabolism
Organism: Methanosphaera stadtmanae DSM 3091
62 reactions and 4 genes.

reaction | equation | compartment | EC | gene rule | PMID
AHCYSNS: S-adenosylhomocysteine nucleosidase | S-Adenosyl-L-homocysteine + H2O => Adenine + S-Ribosyl-L-homocysteine | cytosol | 3.2.2.9 | - | -
AIHPDCOATA: 14-methyl-hexa-decanoyl-ACP[acyl-carrier-protein] transferase | 14-methyl-hexa-decanoyl-ACP + CoA <=> acyl carrier protein + fa12coa,Anteiso-C17:0 CoA Anteisoheptadecanoyl-CoA | cytosol | - | - | -
2MBCOATA: 2-methylbutanoyl-CoA[acyl-carrier-protein] transferase | 2-methylbutanoyl-CoA(4-) + acyl carrier protein <=> 2-methylbutanoyl-ACP,2-methylbutyryl-ACP + CoA | cytosol | - | - | -
IHPDCOATA: 15-methyl-hexa-decanoyl-ACP[acyl-carrier-protein] transferase | 15-methyl-hexa-decanoyl-ACP + CoA <=> acyl carrier protein + fa11coa, Iso-C17:0 CoA Isoheptadecanoyl-CoA | cytosol | - | - | -
IVCOATA: 3-methylbutanoyl-CoA[acyl-carrier-protein] transferase | acyl carrier protein + Isovaleryl-CoA <=> 3-methylbutanoyl-ACP,isovaleryl-ACP + CoA | cytosol | - | - | -
TDCOATA: tetradecanoyl-ACP[acyl-carrier-protein] transferase | CoA + Myristoyl-ACP (n-C14:0ACP) <=> acyl carrier protein + Tetradecanoyl-CoA (n-C14:0CoA) | cytosol | - | - | -
ACOAAGPATI17: isoheptadecanoyl-1-acylglycerol-3-phosphate O-acyltransferase | 1-isoheptadecanoyl-sn-glycerol 3-phosphate (15-methyl-hexadecanoyl, iso-C17) + fa11coa, Iso-C17:0 CoA Isoheptadecanoyl-CoA => CoA + 1,2-diisoheptadecanoyl-sn-glycerol 3-phosphate (15-methyl-hexadecanoyl, iso-C17) | cytosol | - | - | -
DASYNI17: isoheptadecanoyl-phosphatidate cytidylyltransferase | CTP + H+ + 1,2-diisoheptadecanoyl-sn-glycerol 3-phosphate (15-methyl-hexadecanoyl, iso-C17) => CDP-1,2-diisoheptadecanoylglycerol (15-methyl-hexadecanoyl, iso-C17) + Diphosphate | cytosol | - | g.948.peg.510 | -
PGSAI17: isoheptadecanoyl-CDPdiacylglycerolsn-glycerol-3-phosphate 3-phosphatidyltransferase | CDP-1,2-diisoheptadecanoylglycerol (15-methyl-hexadecanoyl, iso-C17) + Glycerol 3-phosphate => CMP + H+ + Phosphatidylglycerophosphate (15-methyl-hexadecanoyl, iso-C17) | cytosol | - | g.948.peg.1156 or g.948.peg.869 | -
PGPPI17: isoheptadecanoyl-Phosphatidylglycerophosphate phosphohydrolase | H2O + Phosphatidylglycerophosphate (15-methyl-hexadecanoyl, iso-C17) => Phosphatidylglycerol (15-methyl-hexadecanoyl, iso-C17) + phosphate | cytosol | - | - | -
CLPNSI17: isoheptadecanoyl-cardiolipin synthase | 2 Phosphatidylglycerol (15-methyl-hexadecanoyl, iso-C17) <=> cardiolipin (15-methyl-hexadecanoyl, iso-C17) + Glycerol | cytosol | - | - | -
CLPNS180: stearoyl-cardiolipin synthase | 2 Phosphatidylglycerol (dioctadecanoyl, n-C18:0) <=> cardiolipin (tetraoctadecanoyl, n-C18:0) + Glycerol | cytosol | - | - | -
CLPNSAI17: anteisoheptadecanoyl-cardiolipin synthase | 2 Phosphatidylglycerol (14-methyl-hexadecanoyl, anteiso-C17) <=> cardiolipin (14-methyl-hexadecanoyl, anteiso-C17) + Glycerol | cytosol | - | - | -
GLYK: Glycerol Kinase | ATP + Glycerol => ADP + Glycerol 3-phosphate + H+ | cytosol | 2.7.1.30 | - | -
G3PAT180: glycerol-3-phosphate acyltransferase (C18:0) | Glycerol 3-phosphate + Octadecanoyl-ACP (n-C18:0ACP) => 1-octadecanoyl-sn-glycerol 3-phosphate + acyl carrier protein | cytosol | 2.3.1.15 | - | -
AGPAT180: 1-octadecanoyl-sn-glycerol 3-phosphate O-acyltransferase (n-C18:0) | 1-octadecanoyl-sn-glycerol 3-phosphate + Octadecanoyl-ACP (n-C18:0ACP) => acyl carrier protein + 1,2-dioctadecanoyl-sn-glycerol 3-phosphate | cytosol | 2.3.1.51 | - | -
DASYN180: CDP-diacylglycerol synthetase (n-C18:0) | CTP + H+ + 1,2-dioctadecanoyl-sn-glycerol 3-phosphate => CDP-1,2-dioctadecanoylglycerol + Diphosphate | cytosol | 2.7.7.41 | g.948.peg.510 | -
PGSA180: Phosphatidylglycerol synthase (n-C18:0) | CDP-1,2-dioctadecanoylglycerol + Glycerol 3-phosphate => CMP + H+ + Phosphatidylglycerophosphate (dioctadecanoyl, n-C18:0) | cytosol | 2.7.8.5 | g.948.peg.1156 or g.948.peg.869 | -
PGPP180: phosphatidylglycerol phosphate phosphatase (n-C18:0) | H2O + Phosphatidylglycerophosphate (dioctadecanoyl, n-C18:0) => Phosphatidylglycerol (dioctadecanoyl, n-C18:0) + phosphate | cytosol | 3.1.3.27 | - | -
PSSA180: Phosphatidylserine syntase (n-C18:0) | CDP-1,2-dioctadecanoylglycerol + L-serine => CMP + H+ + phosphatidylserine (dioctadecanoyl, n-C18:0) | cytosol | 2.7.8.8 | g.948.peg.298 | -
PSD180: Phosphatidylserine decarboxylase (n-C18:0) | H+ + phosphatidylserine (dioctadecanoyl, n-C18:0) => CO2 + phosphatidylethanolamine (dioctadecanoyl, n-C18:0) | cytosol | 4.1.1.65 | - | -
G3PATAI17: anteisoheptadecanoyl-glycerol-3-phosphate O-acyltransferase | fa12coa,Anteiso-C17:0 CoA Anteisoheptadecanoyl-CoA + Glycerol 3-phosphate => 1-anteisoheptadecanoyl-sn-glycerol 3-phosphate (14-methyl-hexadecanoyl, anteiso-C17) + CoA | cytosol | - | - | -
ACOAAGPATAI17: anteisoheptadecanoyl-1-acylglycerol-3-phosphate O-acyltransferase | 1-anteisoheptadecanoyl-sn-glycerol 3-phosphate (14-methyl-hexadecanoyl, anteiso-C17) + fa12coa,Anteiso-C17:0 CoA Anteisoheptadecanoyl-CoA => CoA + 1,2-dianteisoheptadecanoyl-sn-glycerol 3-phosphate (14-methyl-hexadecanoyl, anteiso-C17) | cytosol | - | - | -
DASYNAI17: anteisoheptadecanoyl-phosphatidate cytidylyltransferase | CTP + H+ + 1,2-dianteisoheptadecanoyl-sn-glycerol 3-phosphate (14-methyl-hexadecanoyl, anteiso-C17) => CDP-1,2-dianteisoheptadecanoylglycerol (14-methyl-hexadecanoyl, anteiso-C17) + Diphosphate | cytosol | - | g.948.peg.510 | -
PGSAAI17: anteisoheptadecanoyl-CDPdiacylglycerolsn-glycerol-3-phosphate 3-phosphatidyltransferase | CDP-1,2-dianteisoheptadecanoylglycerol (14-methyl-hexadecanoyl, anteiso-C17) + Glycerol 3-phosphate => CMP + H+ + Phosphatidylglycerophosphate (14-methyl-hexadecanoyl, anteiso-C17) | cytosol | - | g.948.peg.1156 or g.948.peg.869 | -
PGPPAI17: anteisoheptadecanoyl-Phosphatidylglycerophosphate phosphohydrolase | H2O + Phosphatidylglycerophosphate (14-methyl-hexadecanoyl, anteiso-C17) => Phosphatidylglycerol (14-methyl-hexadecanoyl, anteiso-C17) + phosphate | cytosol | - | - | -
PSSAAI17: anteisoheptadecanoyl-CDPdiacylglycerol-serine O-phosphatidyltransferase | CDP-1,2-dianteisoheptadecanoylglycerol (14-methyl-hexadecanoyl, anteiso-C17) + L-serine => CMP + H+ + Phosphatidylserine (14-methyl-hexadecanoyl, anteiso-C17) | cytosol | - | g.948.peg.298 | -
PSDAI17: anteisoheptadecanoyl-phosphatidylserine decarboxylase | H+ + Phosphatidylserine (14-methyl-hexadecanoyl, anteiso-C17) => CO2 + Phosphatidylethanolamine (14-methyl-hexadecanoyl, anteiso-C17) | cytosol | - | - | -
G3PATI17: isoheptadecanoyl-glycerol-3-phosphate O-acyltransferase | Glycerol 3-phosphate + fa11coa, Iso-C17:0 CoA Isoheptadecanoyl-CoA => 1-isoheptadecanoyl-sn-glycerol 3-phosphate (15-methyl-hexadecanoyl, iso-C17) + CoA | cytosol | - | - | -
PGSA120: Phosphatidylglycerol synthase (n-C12:0) | CDP-1,2-didodecanoylglycerol + Glycerol 3-phosphate => CMP + H+ + Phosphatidylglycerophosphate (didodecanoyl, n-C12:0) | cytosol | 2.7.8.5 | g.948.peg.1156 or g.948.peg.869 | -
PGSA140: Phosphatidylglycerol synthase (n-C14:0) | CDP-1,2-ditetradecanoylglycerol + Glycerol 3-phosphate => CMP + H+ + Phosphatidylglycerophosphate (ditetradecanoyl, n-C14:0) | cytosol | - | g.948.peg.1156 or g.948.peg.869 | -
PGSA141: Phosphatidylglycerol synthase (n-C14:1) | CDP-1,2-ditetradec-7-enoylglycerol + Glycerol 3-phosphate => CMP + H+ + Phosphatidylglycerophosphate (ditetradec-7-enoyl, n-C14:1) | cytosol | - | g.948.peg.1156 or g.948.peg.869 | -
PGSA160: Phosphatidylglycerol synthase (n-C16:0) | CDP-1,2-dihexadecanoylglycerol + Glycerol 3-phosphate => CMP + H+ + Phosphatidylglycerophosphate (dihexadecanoyl, n-C16:0) | cytosol | 2.7.8.5 | g.948.peg.1156 or g.948.peg.869 | -
PGSA161: Phosphatidylglycerol synthase (n-C16:1) | CDP-1,2-dihexadec-9-enoylglycerol + Glycerol 3-phosphate => CMP + H+ + Phosphatidylglycerophosphate (dihexadec-9-enoyl, n-C16:1) | cytosol | 2.7.8.5 | g.948.peg.1156 or g.948.peg.869 | -
PGSA181: Phosphatidylglycerol synthase (n-C18:1) | CDP-1,2-dioctadec-11-enoylglycerol + Glycerol 3-phosphate => CMP + H+ + Phosphatidylglycerophosphate (dioctadec-11-enoyl, n-C18:1) | cytosol | 2.7.8.5 | g.948.peg.1156 or g.948.peg.869 | -
PGSAAI15: anteisopentadecanoyl-CDPdiacylglycerolsn-glycerol-3-phosphate 3-phosphatidyltransferase | CDP-1,2-dianteisopentadecanoylglycerol (12-methyl-tetradecanoyl, anteiso-C15) + Glycerol 3-phosphate => CMP + H+ + Phosphatidylglycerophosphate (12-methyl-tetradecanoyl, anteiso-C15) | cytosol | - | g.948.peg.1156 or g.948.peg.869 | -
PGSAI14: isotetradecanoyl-CDPdiacylglycerolsn-glycerol-3-phosphate 3-phosphatidyltransferase | CDP-1,2-diisotetradecanoylglycerol (12-methyl-tridecanoyl, iso-C14) + Glycerol 3-phosphate => CMP + H+ + Phosphatidylglycerophosphate (12-methyltridecanoyl, iso-C14) | cytosol | - | g.948.peg.1156 or g.948.peg.869 | -
PGSAI15: isopentadecanoyl-CDPdiacylglycerolsn-glycerol-3-phosphate 3-phosphatidyltransferase | CDP-1,2-diisopentadecanoylglycerol (13-methyl-tetradecanoyl, iso-C15) + Glycerol 3-phosphate => CMP + H+ + Phosphatidylglycerophosphate (13-methyltetradecanoyl, iso-C15) | cytosol | - | g.948.peg.1156 or g.948.peg.869 | -
PGSAI16: isohexadecanoyl-CDPdiacylglycerolsn-glycerol-3-phosphate 3-phosphatidyltransferase | CDP-1,2-diisohexadecanoylglycerol (14-methyl-pentadecanoyl, iso-C16) + Glycerol 3-phosphate => CMP + H+ + Phosphatidylglycerophosphate (14-methylpentadecanoyl, iso-C16) | cytosol | - | g.948.peg.1156 or g.948.peg.869 | -
PSSAI17: isoheptadecanoyl-CDPdiacylglycerol-serine O-phosphatidyltransferase | CDP-1,2-diisoheptadecanoylglycerol (15-methyl-hexadecanoyl, iso-C17) + L-serine => CMP + H+ + Phosphatidylserine (15-methyl-hexadecanoyl, iso-C17) | cytosol | - | g.948.peg.298 | -
PSDI17: isoheptadecanoyl-phosphatidylserine decarboxylase | H+ + Phosphatidylserine (15-methyl-hexadecanoyl, iso-C17) => CO2 + Phosphatidylethanolamine (15-methyl-hexadecanoyl, iso-C17) | cytosol | - | - | -
DASYN120: CDP-diacylglycerol synthetase (n-C12:0) | CTP + H+ + 1,2-didodecanoyl-sn-glycerol 3-phosphate => CDP-1,2-didodecanoylglycerol + Diphosphate | cytosol | 2.7.7.41 | g.948.peg.510 | -
PSSA120: Phosphatidylserine syntase (n-C12:0) | CDP-1,2-didodecanoylglycerol + L-serine => CMP + H+ + phosphatidylserine (didodecanoyl, n-C12:0) | cytosol | 2.7.8.8 | g.948.peg.298 | -
DASYN140: CDP-diacylglycerol synthetase (n-C14:0) | CTP + H+ + 1,2-ditetradecanoyl-sn-glycerol 3-phosphate => CDP-1,2-ditetradecanoylglycerol + Diphosphate | cytosol | 2.7.7.41 | g.948.peg.510 | -
PSSA140: Phosphatidylserine syntase (n-C14:0) | CDP-1,2-ditetradecanoylglycerol + L-serine => CMP + H+ + phosphatidylserine (ditetradecanoyl, n-C14:0) | cytosol | - | g.948.peg.298 | -
DASYN141: CDP-diacylglycerol synthetase (n-C14:1) | CTP + H+ + 1,2-ditetradec-7-enoyl-sn-glycerol 3-phosphate => CDP-1,2-ditetradec-7-enoylglycerol + Diphosphate | cytosol | 2.7.7.41 | g.948.peg.510 | -
PSSA141: Phosphatidylserine syntase (n-C14:1) | CDP-1,2-ditetradec-7-enoylglycerol + L-serine => CMP + H+ + phosphatidylserine (ditetradec-7-enoyl, n-C14:1) | cytosol | - | g.948.peg.298 | -
DASYN160: CDP-diacylglycerol synthetase (n-C16:0) | CTP + H+ + 1,2-dihexadecanoyl-sn-glycerol 3-phosphate => CDP-1,2-dihexadecanoylglycerol + Diphosphate | cytosol | 2.7.7.41 | g.948.peg.510 | -
PSSA160: Phosphatidylserine syntase (n-C16:0) | CDP-1,2-dihexadecanoylglycerol + L-serine => CMP + H+ + phosphatidylserine (dihexadecanoyl, n-C16:0) | cytosol | 2.7.8.8 | g.948.peg.298 | -
DASYN161: CDP-diacylglycerol synthetase (n-C16:1) | CTP + H+ + 1,2-dihexadec-9-enoyl-sn-glycerol 3-phosphate => CDP-1,2-dihexadec-9-enoylglycerol + Diphosphate | cytosol | 2.7.7.41 | g.948.peg.510 | -
PSSA161: Phosphatidylserine syntase (n-C16:1) | CDP-1,2-dihexadec-9-enoylglycerol + L-serine => CMP + H+ + phosphatidylserine (dihexadec-9-enoyl, n-C16:1) | cytosol | 2.7.8.8 | g.948.peg.298 | -
DASYN181: CDP-diacylglycerol synthetase (n-C18:1) | CTP + H+ + 1,2-dioctadec-11-enoyl-sn-glycerol 3-phosphate => CDP-1,2-dioctadec-11-enoylglycerol + Diphosphate | cytosol | 2.7.7.41 | g.948.peg.510 | -
PSSA181: Phosphatidylserine syntase (n-C18:1) | CDP-1,2-dioctadec-11-enoylglycerol + L-serine => CMP + H+ + phosphatidylserine (dioctadec-11-enoyl, n-C18:1) | cytosol | 2.7.8.8 | g.948.peg.298 | -
DASYNAI15: anteisopentadecanoyl-phosphatidate cytidylyltransferase | CTP + H+ + 1,2-dianteisopentadecanoyl-sn-glycerol 3-phosphate (12-methyl-tetradecanoyl, anteiso-C15) => CDP-1,2-dianteisopentadecanoylglycerol (12-methyl-tetradecanoyl, anteiso-C15) + Diphosphate | cytosol | - | g.948.peg.510 | -
PSSAAI15: anteisopentadecanoyl-CDPdiacylglycerol-serine O-phosphatidyltransferase | CDP-1,2-dianteisopentadecanoylglycerol (12-methyl-tetradecanoyl, anteiso-C15) + L-serine => CMP + H+ + Phosphatidylserine (12-methyl-tetradecanoyl, anteiso-C15) | cytosol | - | g.948.peg.298 | -
DASYNI14: isotetradecanoyl-phosphatidate cytidylyltransferase | CTP + H+ + 1,2-diisotetradecanoyl-sn-glycerol 3-phosphate (12-methyl-tridecanoyl, iso-C14) => CDP-1,2-diisotetradecanoylglycerol (12-methyl-tridecanoyl, iso-C14) + Diphosphate | cytosol | - | g.948.peg.510 | -
PSSAI14: isotetradecanoyl-CDPdiacylglycerol-serine O-phosphatidyltransferase | CDP-1,2-diisotetradecanoylglycerol (12-methyl-tridecanoyl, iso-C14) + L-serine => CMP + H+ + Phosphatidylserine (12-methyl-tridecanoyl, iso-C14) | cytosol | - | g.948.peg.298 | -
DASYNI15: isopentadecanoyl-phosphatidate cytidylyltransferase | CTP + H+ + 1,2-diisopentadecanoyl-sn-glycerol 3-phosphate (13-methyl-tetradecanoyl, iso-C15) => CDP-1,2-diisopentadecanoylglycerol (13-methyl-tetradecanoyl, iso-C15) + Diphosphate | cytosol | - | g.948.peg.510 | -
PSSAI15: isopentadecanoyl-CDPdiacylglycerol-serine O-phosphatidyltransferase | CDP-1,2-diisopentadecanoylglycerol (13-methyl-tetradecanoyl, iso-C15) + L-serine => CMP + H+ + Phosphatidylserine (13-methyl-tetradecanoyl, iso-C15) | cytosol | - | g.948.peg.298 | -
DASYNI16: isohexadecanoyl-phosphatidate cytidylyltransferase | CTP + H+ + 1,2-diisohexadecanoyl-sn-glycerol 3-phosphate (14-methyl-pentadecanoyl, iso-C16) => CDP-1,2-diisohexadecanoylglycerol (14-methyl-pentadecanoyl, iso-C16) + Diphosphate | cytosol | - | g.948.peg.510 | -
PSSAI16: isohexadecanoyl-CDPdiacylglycerol-serine O-phosphatidyltransferase | CDP-1,2-diisohexadecanoylglycerol (14-methyl-pentadecanoyl, iso-C16) + L-serine => CMP + H+ + Phosphatidylserine (14-methyl-pentadecanoyl, iso-C16) | cytosol | - | g.948.peg.298 | -
MALACPS: Malonyl-ACP synthase | Acetoacetyl-ACP + CO2 + CoA => Acetyl-CoA + H+ + Malonyl-[acyl-carrier protein] | cytosol | - | - | -